Path2Models BMID000000141594: Citrate cycle (TCA cycle)
Organism: Pelagibacterium halotolerans (strain JCM 15775 / CGMCC 1.7692 / B2)
26 reactions and 46 genes.
The model assigns no subsystems; reactions are grouped by the KEGG pathway of their KEGG reaction, so a group may be only a fragment of its pathway. Arrows are two-way because the pipeline did not curate directions.

reaction | equation | compartment | EC | gene rule | PMID
MNXR5404_i: oxalosuccinate carboxy-lyase (2-oxoglutarate-forming) | H(+) + oxalatosuccinate(3-) ⇌ CO(2) + 2-oxoglutarate | intracellular | 1.1.1.41, 1.1.1.42, 4.1.1.- | KKY_1841 or MetaCyc_GJXT_1836_MONOMER | -
MNXR59171_i: R00621 | 2 H(+) + 2-oxoglutarate + Thiamine diphosphate ⇌ CO(2) + 3-Carboxy-1-hydroxypropyl-ThPP | intracellular | 1.2.4.2 | KKY_3189 or KKY_1387 or KKY_3186 or KKY_3188 | -
MNXR59473_i: R03316 | [Dihydrolipoyllysine-residue succinyltransferase] S-succinyldihydrolipoyllysine + Thiamine diphosphate ⇌ 3-Carboxy-1-hydroxypropyl-ThPP + Enzyme N6-(lipoyl)lysine | intracellular | 1.2.4.2 | KKY_3189 or KKY_1387 or KKY_3186 or KKY_3188 | -
MNXR59470_i: R03270 | H(+) + [Dihydrolipoyllysine-residue acetyltransferase] S-acetyldihydrolipoyllysine + Thiamine diphosphate ⇌ 2-Hydroxyethyl-ThPP + Enzyme N6-(lipoyl)lysine | intracellular | 1.2.4.1 | KKY_1383 or KKY_1384 or KKY_3645 or KKY_3646 or KKY_1385 or KKY_1387 or KKY_3186 | -
MNXR59103_i: pyruvate:thiamin diphosphate acetaldehydetransferase (decarboxylating) | H(+) + H(+) + pyruvate + Thiamine diphosphate ⇌ CO(2) + 2-Hydroxyethyl-ThPP | intracellular | 1.2.4.1, 2.2.1.6, 4.1.1.1 | KKY_1383 or KKY_1384 or KKY_3645 or KKY_3646 or KKY_1086 or KKY_1935 or KKY_1936 or KKY_2635 or KKY_3738 or KKY_3796 or KKY_1385 or KKY_1387 or KKY_3186 or MetaCyc_GJXT_1378_MONOMER or MetaCyc_GJXT_1379_MONOMER or MetaCyc_GJXT_1380_MONOMER or MetaCyc_GJXT_3636_MONOMER or MetaCyc_GJXT_3637_MONOMER or MetaCyc_GJXT_3638_MONOMER | -
MNXR4383_i: ATP:oxaloacetate carboxy-lyase (transphosphorylating;phosphoenolpyruvate-forming) | CO(2) + ADP + phosphoenolpyruvate ⇌ ATP + oxaloacetate | intracellular | 4.1.1.49 | KKY_3513 or MetaCyc_GJXT_3506_MONOMER | -
MNXR1298_i: acetyl-CoA:oxaloacetate C-acetyltransferase (thioester-hydrolysing) | H2O + acetyl-CoA(4-) + oxaloacetate ⇌ H(+) + CoA + citrate | intracellular | 2.3.3.1, 2.3.3.3, 4.1.3.7 | KKY_1349 or KKY_91 or KKY_1085 or KKY_159 or MetaCyc_GJXT_91_MONOMER or MetaCyc_GJXT_1344_MONOMER | -
MNXR443_i: citrate hydro-lyase (cis-aconitate-forming) | H2O + cis-aconitate(3-) ⇌ citrate | intracellular | 4.2.1.3, 4.2.1.4 | KKY_3296 or MetaCyc_GJXT_3289_MONOMER | -
MNXR389_i: acetyl-CoA:oxaloacetate C-acetyltransferase [(pro-S)-carboxymethyl-forming, ADP-phosphorylating] | CoA + citrate + ATP ⇌ acetyl-CoA(4-) + oxaloacetate + ADP + phosphate | intracellular | 2.3.3.8, 4.1.3.6 | KKY_1349 or KKY_91 or KKY_1085 or KKY_159 | -
MNXR15075_i: acetyl-CoA:enzyme N6-(dihydrolipoyl)lysine S-acetyltransferase | dihydrolipoylprotein + acetyl-CoA(4-) ⇌ CoA + [Dihydrolipoyllysine-residue acetyltransferase] S-acetyldihydrolipoyllysine | intracellular | 2.3.1.12 | KKY_1385 or KKY_1383 or KKY_1384 or KKY_1387 or KKY_3186 or KKY_3645 or KKY_3646 | -
MNXR56605_i: pyruvate:ferredoxin 2-oxidoreductase (CoA-acetylating) | H(+) + CO(2) + reduced ferredoxin + acetyl-CoA(4-) ⇌ CoA + oxidized ferredoxin + pyruvate | intracellular | 1.2.7.-, 1.2.7.1 | KKY_1383 or KKY_1384 or KKY_1385 or KKY_1387 or KKY_3186 or KKY_3645 or KKY_3646 | -
MNXR3972_i: 2-oxoglutarate:ferredoxin oxidoreductase (decarboxylating) | 2 H(+) + CO(2) + 2 reduced ferredoxin + succinyl-CoA(5-) ⇌ CoA + 2 oxidized ferredoxin + 2-oxoglutarate | intracellular | 1.2.7.3 | KKY_1387 or KKY_3186 or KKY_3188 or KKY_3189 | -
MNXR31728_i: Isocitrate:NAD+ oxidoreductase (decarboxylating) | NAD(+) + isocitrate(3-) ⇌ NADH(2-) + CO(2) + 2-oxoglutarate | intracellular | 1.1.1.286, 1.1.1.41 | KKY_1841 | -
MNXR55831_i: GTP:oxaloacetate carboxy-lyase (adding GTP;phosphoenolpyruvate-forming) | H(+) + oxaloacetate + GTP ⇌ CO(2) + GDP(2-) + phosphoenolpyruvate | intracellular | 4.1.1.32 | KKY_3513 | -
MNXR57656_i: ITP:oxaloacetate carboxy-lyase (adding ITP; phosphoenolpyruvate-forming) | H(+) + CO(2) + phosphoenolpyruvate + IDP ⇌ ITP(3-) + oxaloacetate | intracellular | 4.1.1.32, 4.1.1.49 | KKY_3513 | -
MNXR59181_i: Succinate:CoA ligase (IDP-forming) | H(+) + phosphate + IDP + succinyl-CoA(5-) ⇌ CoA + succinate(2-) + ITP(3-) | intracellular | 6.2.1.4 | KKY_3190 or KKY_3191 | -
MNXR4958_i: Succinate:CoA ligase (ADP-forming) | ADP + phosphate + succinyl-CoA(5-) ⇌ CoA + succinate(2-) + ATP | intracellular | 6.2.1.4, 6.2.1.5 | KKY_3190 or KKY_3191 | -
MNXR55927_i: Succinate:CoA ligase (GDP-forming) | H(+) + CoA + succinate(2-) + GTP ⇌ GDP(2-) + phosphate + succinyl-CoA(5-) | intracellular | 6.2.1.4 | KKY_3190 or KKY_3191 | -
MNXR15076_i: succinyl-CoA:enzyme N6-(dihydrolipoyl)lysine S-succinyltransferase | dihydrolipoylprotein + succinyl-CoA(5-) ⇌ CoA + [Dihydrolipoyllysine-residue succinyltransferase] S-succinyldihydrolipoyllysine | intracellular | 2.3.1.61 | KKY_3188 or KKY_1387 or KKY_3186 or KKY_3189 | -
MNXR35686_i: Succinate:ubiquinone oxidoreductase | succinate(2-) + Ubiquinone ⇌ Ubiquinol + fumarate(2-) | intracellular | 1.3.5.1 | KKY_3198 or KKY_3199 or KKY_3200 or KKY_3201 | -
MNXR2338_i: (S)-malate hydro-lyase (fumarate-forming) | H2O + fumarate(2-) ⇌ (S)-malate | intracellular | 4.2.1.2 | KKY_3044 or MetaCyc_GJXT_3039_MONOMER | -
MNXR3464_i: (S)-malate:NAD+ oxidoreductase | H(+) + NADH(2-) + oxaloacetate ⇌ NAD(+) + (S)-malate | intracellular | 1.1.1.299, 1.1.1.37, 1.1.1.38 | KKY_3192 | -
MNXR60456_i: enzyme N6-(dihydrolipoyl)lysine:NAD+ oxidoreductase | H(+) + NADH(2-) + Enzyme N6-(lipoyl)lysine ⇌ dihydrolipoylprotein + NAD(+) | intracellular | 1.8.1.4 | KKY_1387 or KKY_3186 or KKY_3188 or KKY_3189 or KKY_1077 or KKY_1078 or KKY_1079 or KKY_1383 or KKY_1384 or KKY_1385 or KKY_3645 or KKY_3646 | -
MNXR4112_i: Pyruvate:carbon-dioxide ligase (ADP-forming) | pyruvate + ATP + bicarbonate ⇌ H(+) + oxaloacetate + ADP + phosphate | intracellular | 6.4.1.1 | KKY_3055 | -
MNXR35657_i: Isocitrate:NADP+ oxidoreductase | H(+) + oxalatosuccinate(3-) + NADPH ⇌ NADP(+) + isocitrate(3-) | intracellular | 1.1.1.42 | KKY_1841 | -
MNXR30609_i: isocitrate hydro-lyase (cis-aconitate-forming) | H2O + cis-aconitate(3-) ⇌ isocitrate(3-) | intracellular | 4.2.1.3 | KKY_3296 | -

Genes: KKY_1383, KKY_1384, KKY_3645, KKY_3646, KKY_1086, KKY_1935, KKY_1936, KKY_2635, KKY_3738, KKY_3796, KKY_1385, KKY_1387, KKY_3186, MetaCyc_GJXT_1378_MONOMER, MetaCyc_GJXT_1379_MONOMER, MetaCyc_GJXT_1380_MONOMER, MetaCyc_GJXT_3636_MONOMER, MetaCyc_GJXT_3637_MONOMER, MetaCyc_GJXT_3638_MONOMER, KKY_3188, KKY_3189, KKY_1077, KKY_1078, KKY_1079, KKY_3513, MetaCyc_GJXT_3506_MONOMER, KKY_3190, KKY_3191, KKY_1841, MetaCyc_GJXT_1836_MONOMER, KKY_3044, MetaCyc_GJXT_3039_MONOMER, KKY_3296, MetaCyc_GJXT_3289_MONOMER, KKY_1349, KKY_91, KKY_1085, KKY_159, MetaCyc_GJXT_91_MONOMER, MetaCyc_GJXT_1344_MONOMER, KKY_3192, KKY_3055, KKY_3198, KKY_3199, KKY_3200, KKY_3201